AGORA2 Streptococcus pneumoniae GA05245: Pentose and glucuronate interconversions
Organism: Streptococcus pneumoniae GA05245
6 reactions and 4 genes.

1. L-arabinitol:NADP oxidoreductase, EC 1.1.1.21
   L-arabinitol + NADP+ <=> L-arabinose + H+ + NADPH  (cytosol)
   Genes: CN83_RS0107215

2. L-arabinose isomerase, EC 5.3.1.4
   L-arabinose <=> L-Ribulose  (cytosol)

3. 2-dehydro-3-deoxygluconokinase, EC 2.7.1.178, 2.7.1.45
   2-Dehydro-3-deoxy-D-gluconate + ATP => 2-Dehydro-3-deoxy-D-gluconate 6-phosphate + ADP + H+  (cytosol)
   Genes: CN83_RS0101520

4. L-ribulose-5-phosphate 3-epimerase, EC 5.1.3.22, 5.-.-.-
   L-Ribulose 5-phosphate <=> L-Xylulose 5-phosphate  (cytosol)
   Genes: 760748.3.1958_38.peg

5. L-ribulose-phosphate 4-epimerase, EC 5.1.3.4
   L-Ribulose 5-phosphate <=> D-xylulose 5-phosphate(2-)  (cytosol)
   Genes: CN83_RS0110225

6. xylose isomerase, EC 5.3.1.5
   aldehydo-D-xylose <=> D-xylulose  (cytosol)